# De Novo Triacylglycerol Biosynthesis TG(i-21:0/13:0/18:0) (SMP0040773, PW041677)

Organism: Homo sapiens
Category: Metabolic

## Reactions and transport
1. NADH + Dihydroxyacetone phosphate + Hydrogen Ion => NAD + Glycerol 3-phosphate; catalyst: Glycerol-3-phosphate dehydrogenase [NAD(+)], cytoplasmic (GPD1)
2. Isoheneicosanoyl-CoA + Glycerol 3-phosphate => Coenzyme A + LPA(i-21:0/0:0); catalyst: Glycerol-3-phosphate acyltransferase 1, mitochondrial (GPAM)
3. LPA(i-21:0/0:0) + Tridecanoyl-CoA => Coenzyme A + PA(i-21:0/13:0); catalyst: 1-acyl-sn-glycerol-3-phosphate acyltransferase alpha (AGPAT1)
4. Water + PA(i-21:0/13:0) => DG(i-21:0/13:0/0:0) + Phosphate; catalyst: Phosphatidate phosphatase LPIN1 (LPIN1)
5. DG(i-21:0/13:0/0:0) + Stearoyl-CoA => Coenzyme A + TG(i-21:0/13:0/18:0); catalyst: Diacylglycerol O-acyltransferase 1 (DGAT1)

## Linked pathways
Glycolysis via Dihydroxyacetone phosphate

## Proteins
Glycerol-3-phosphate acyltransferase 1, mitochondrial (GPAM, Q9HCL2); Glycerol-3-phosphate dehydrogenase [NAD(+)], cytoplasmic (GPD1, P21695); 1-acyl-sn-glycerol-3-phosphate acyltransferase alpha (AGPAT1, Q99943); Diacylglycerol O-acyltransferase 1 (DGAT1, O75907); Phosphatidate phosphatase LPIN1 (LPIN1, Q14693)

## Metabolites
Coenzyme A; DG(i-21:0/13:0/0:0); Dihydroxyacetone phosphate; Glycerol 3-phosphate; Hydrogen Ion; Isoheneicosanoyl-CoA; LPA(i-21:0/0:0); NAD; NADH; PA(i-21:0/13:0); Phosphate; Stearoyl-CoA; TG(i-21:0/13:0/18:0); Tridecanoyl-CoA; Water

## Description
A triglyceride (TG, triacylglycerol, TAG, or triacylglyceride) is an ester derived from glycerol and three fatty acids. Triglycerides are the main constituents of body fat in humans and other animals, as well as vegetable fat. They are also present in the blood to enable the bidirectional transference of adipose fat and blood glucose from the liver, and are a major component of human skin oils. (Wikipedia) De novo biosynthesis of triglycerides is also known as the phosphatidic acid pathway, and it is mainly associated with the liver and adipose tissue. All membrane-localized enzymes are coloured dark green in the image. First, dihydroxyacetone phosphate (or glycerone phosphate) from glycolysis is used by the cytosolic enzyme glycerol-3-phosphate dehydrogenase [NAD(+)] to synthesize sn-glycerol 3-phosphate. Second, the mitochondrial outer membrane enzyme glycerol-3-phosphate acyltransferase esterifies an acyl-group to the sn-1 position of sn-glycerol 3-phosphate to form 1-acyl-sn-glycerol 3-phosphate (lysophosphatidic acid or LPA). The next three steps are localized to the endoplasmic reticulum membrane. The enzyme 1-acyl-sn-glycerol-3-phosphate acyltransferase converts LPA into phosphatidic acid (1,2-diacyl-sn-glycerol 3-phosphate) by esterifying an acyl-group to the sn-2 position of the glycerol backbone. Next, magnesium-dependent phosphatidate phosphatase catalyzes the conversion of phosphatidic acid into diacylglycerol. Last, the enzyme diacylglycerol O-acyltransferase synthesizes triacylglycerol from diacylglycerol and a fatty acyl-CoA.

## References
PMID 18238778, PMID 21873652, PMID 16214399, PMID 8944226, PMID 24549054, PMID 7772607, PMID 14702039, PMID 17974005